One subsystem of KBase model GCF_001274895.1, a genome-scale metabolic model of Corynebacterium lactis RW2-5: 15 reactions and 13 genes.
The model file names no subsystems; reactions are grouped by the subsystem or pathway that their identifiers have in BiGG, VMH, KEGG or MetaCyc, so a group may be only a fragment of its pathway.

- 2-Oxoglutarate + N-Acetylornithine <-> L-Glutamate + 2-Acetamido-5-oxopentanoate in the cytosol. N2-Acetyl-L-ornithine:2-oxoglutarate aminotransferase (EC 2.6.1.11), encoded by CLAC_RS06935.
- ATP + L-Glutamate <-> ADP + L-Glutamyl 5-phosphate in the cytosol. ATP:L-glutamate 5-phosphotransferase (EC 2.7.2.11), encoded by CLAC_RS03625.
- NADPH + H+ + L-Glutamyl 5-phosphate -> NADP + Phosphate + L-Glutamate5-semialdehyde in the cytosol. L-glutamate-5-semialdehyde:NADP+ 5-oxidoreductase (phosphorylating) (EC 1.2.1.41), encoded by CLAC_RS03635.
- L-Glutamate5-semialdehyde -> H2O + H+ + 1-Pyrroline-5-carboxylate in the cytosol. L-glutamate 5-semialdehyde dehydratase (spontaneous), no gene assigned.
- NADP + L-Proline <-> NADPH + 2 H+ + 1-Pyrroline-5-carboxylate in the cytosol. L-Proline:NADP+ 5-oxidoreductase (EC 1.5.1.2), encoded by CLAC_RS01380.
- NAD + L-Proline <-> NADH + 2 H+ + 1-Pyrroline-5-carboxylate in the cytosol. L-Proline:NAD+ 5-oxidoreductase (EC 1.5.1.2), encoded by CLAC_RS01380.
- Acetyl-CoA + L-Glutamate -> CoA + H+ + N-Acetyl-L-glutamate in the cytosol. Acetyl-CoA:L-glutamate N-acetyltransferase (EC 2.3.1.1), encoded by CLAC_RS06945.
- L-Glutamate + N-Acetylornithine <-> Ornithine + N-Acetyl-L-glutamate in the cytosol. N2-Acetyl-L-ornithine:L-glutamate N-acetyltransferase (EC 2.3.1.35), encoded by CLAC_RS06945.
- Ornithine + Carbamoylphosphate -> Phosphate + H+ + Citrulline in the cytosol. Carbamoyl-phosphate:L-ornithine carbamoyltransferase (EC 2.1.3.3), encoded by CLAC_RS06930.
- Ornithine + H+ -> CO2 + Putrescine in the cytosol. L-ornithine carboxy-lyase (putrescine-forming) (EC 4.1.1.17), no gene assigned.
- ATP + N-Acetyl-L-glutamate <-> ADP + n-acetylglutamyl-phosphate in the cytosol. ATP:N-acetyl-L-glutamate 5-phosphotransferase (EC 2.7.2.8), encoded by CLAC_RS06940.
- NADPH + H+ + n-acetylglutamyl-phosphate -> NADP + Phosphate + 2-Acetamido-5-oxopentanoate in the cytosol. N-acetyl-L-glutamate-5-semialdehyde:NADP+ 5-oxidoreductase (phosphrylating) (EC 1.2.1.38), encoded by CLAC_RS06950.
- H2O + NADP + 4-Aminobutanal -> NADPH + 2 H+ + GABA in the cytosol. 4-Aminobutyraldehyde:NAD+ oxidoreductase (EC 1.2.1.3), encoded by CLAC_RS08780 and CLAC_RS08280 and CLAC_RS11015.
- H2O + NAD + 4-Aminobutanal -> NADH + 2 H+ + GABA in the cytosol. 4-aminobutanal:NAD+ 1-oxidoreductase (EC 1.2.1.-, 1.2.1.19, 1.2.1.3), encoded by CLAC_RS08780 and CLAC_RS08280 and CLAC_RS11015.
- H2O + 3 H+ + Allophanate -> 2 CO2 + 2 NH3 in the cytosol. Urea-1-carboxylate amidohydrolase (EC 3.5.1.54), encoded by CLAC_RS03910 and CLAC_RS03915.

Genes: CLAC_RS03625, CLAC_RS06945, CLAC_RS06935, CLAC_RS06940, CLAC_RS01380, CLAC_RS08780, CLAC_RS08280, CLAC_RS11015, CLAC_RS03635, CLAC_RS06950, CLAC_RS03910, CLAC_RS03915, CLAC_RS06930

Subsystem: Arginine and proline metabolism